Transport [c, m] in Saccharomyces cerevisiae S288C
Subsystem of Model Exported from COBRA Toolbox (hongzhonglu/yeast_GEM_multi_omics_analysis), a genome-scale metabolic model of Saccharomyces cerevisiae S288C. It holds 106 reactions and 22 genes.

1. 3-hexaprenyl-4,5-dihydroxybenzoate transport
   3-hexaprenyl-4,5-dihydroxybenzoic acid (s_0212) <=> 3-hexaprenyl-4,5-dihydroxybenzoic acid (s_0213)  (cytoplasm)

2. ADP/ATP transporter
   ADP (s_0394) + ATP (s_0437) <=> ADP (s_0397) + ATP (s_0434)  (cytoplasm)
   Genes: PET9 [YBL030C] or AAC3 [YBR085W] or AAC1 [YMR056C]

3. coenzyme A transport
   coenzyme A (s_0529) => coenzyme A (s_0532)  (cytoplasm)
   Genes: LEU5 [YHR002W]

4. D-lactate transport
   (R)-lactate (s_0025) + H+ (s_0794) => (R)-lactate (s_0027) + H+ (s_0799)  (cytoplasm)

5. D-lactate/pyruvate antiport
   (R)-lactate (s_0025) + pyruvate (s_1401) <=> (R)-lactate (s_0027) + pyruvate (s_1399)  (cytoplasm)

6. GTP/GDP translocase
   GDP (s_0741) + GTP (s_0785) + H+ (s_0794) => GDP (s_0739) + GTP (s_0786) + H+ (s_0799)  (cytoplasm)
   Genes: GGC1 [YDL198C]

7. iron (II) transport
   iron(2+) (s_0924) => iron(2+) (s_0926)  (cytoplasm)
   Genes: MRS3 [YJL133W] or MRS4 [YKR052C]

8. isopentenyl diphosphate transport
   isopentenyl diphosphate (s_0943) <=> isopentenyl diphosphate (s_0945)  (cytoplasm)

9. L-glutamate transport
   L-glutamate (s_0991) => L-glutamate (s_0993)  (cytoplasm)
   Genes: AGC1 [YPR021C]

10. malate transport
   (S)-malate (s_0066) + phosphate (s_1326) => (S)-malate (s_0068) + phosphate (s_1322)  (cytoplasm)
   Genes: DIC1 [YLR348C]

11. ornithine transport
   H+ (s_0794) + ornithine (s_1268) => H+ (s_0799) + ornithine (s_1266)  (cytoplasm)
   Genes: ORT1 [YOR130C]

12. oxaloacetate transport
   H+ (s_0794) + oxaloacetate (s_1271) => H+ (s_0799) + oxaloacetate (s_1273)  (cytoplasm)
   Genes: OAC1 [YKL120W]

13. pentaprenyl diphosphate transport
   pentaprenyl diphosphate (s_1311) <=> pentaprenyl diphosphate (s_1313)  (cytoplasm)

14. phosphate transport
   H+ (s_0794) + phosphate (s_1322) => H+ (s_0799) + phosphate (s_1326)  (cytoplasm)
   Genes: PIC2 [YER053C] or MIR1 [YJR077C]

15. succinate transport
   phosphate (s_1326) + succinate (s_1458) => phosphate (s_1322) + succinate (s_1460)  (cytoplasm)
   Genes: DIC1 [YLR348C]

16. succinate-fumarate transport
   fumarate (s_0727) + succinate (s_1458) => fumarate (s_0725) + succinate (s_1460)  (cytoplasm)
   Genes: SFC1 [YJR095W]

17. 2-dehydro-3-deoxy-D-arabino-heptonate7-phohsphate transport
   7-phospho-2-dehydro-3-deoxy-D-arabino-heptonic acid (s_0349) <=> 7-phospho-2-dehydro-3-deoxy-D-arabino-heptonic acid (s_0350)  (cytoplasm)

18. 2-dehydropantoate transport
   2-dehydropantoate (s_0149) <=> 2-dehydropantoate (s_0150)  (cytoplasm)

19. 2-isopropylmalate transport
   2-isopropylmalate (s_0162) <=> 2-isopropylmalate (s_0164)  (cytoplasm)
   Genes: OAC1 [YKL120W]

20. 2-methyl-1-butanol transport
   2-methylbutanol (s_0169) <=> 2-methylbutanol (s_0171)  (cytoplasm)

21. 2-methylbutanal transport
   2-methylbutanal (s_0166) <=> 2-methylbutanal (s_0168)  (cytoplasm)

22. 2-methylpropanal transport
   isobutyraldehyde (s_0937) <=> isobutyraldehyde (s_0939)  (cytoplasm)

23. 2-oxobutanoate transporter
   2-oxobutanoate (s_0178) <=> 2-oxobutanoate (s_0179)  (cytoplasm)
   Genes: AQR1 [YNL065W] or JEN1 [YKL217W]

24. 2-phenylethanol transport
   2-phenylethanol (s_0187) <=> 2-phenylethanol (s_0185)  (cytoplasm)

25. 3-carboxy-4-methyl-2-oxopentanoate transport
   (2S)-2-isopropyl-3-oxosuccinate (s_0010) <=> (2S)-2-isopropyl-3-oxosuccinate (s_0011)  (cytoplasm)

26. 3-methyl-2-oxopentanoate transport
   (S)-3-methyl-2-oxopentanoate (s_0056) <=> (S)-3-methyl-2-oxopentanoate (s_0060)  (cytoplasm)

27. 3-methylbutanal transport
   3-methylbutanal (s_0234) <=> 3-methylbutanal (s_0236)  (cytoplasm)
   Note: MetaNetX ID curated (PR #220)

28. 3-octaprenyl-4-hydroxybenzoate transport
   3-hexaprenyl-4-hydroxybenzoic acid (s_0215) <=> 3-hexaprenyl-4-hydroxybenzoic acid (s_0216)  (cytoplasm)

29. 4-aminobenzoate transport
   4-aminobenzoate (s_0271) <=> 4-aminobenzoate (s_0273)  (cytoplasm)

30. 4-aminobutanal transport
   4-aminobutanal (s_0274) <=> 4-aminobutanal (s_0275)  (cytoplasm)

31. 4-aminobutyrate transport
   gamma-aminobutyrate (s_0734) <=> gamma-aminobutyrate (s_0738)  (cytoplasm)

32. 4-hydroxy-2-oxoglutarate transport
   4-hydroxy-2-oxoglutarate (s_0282) <=> 4-hydroxy-2-oxoglutarate (s_0283)  (cytoplasm)

33. 4-hydroxybenzoate transport
   4-hydroxybenzoate (s_0286) <=> 4-hydroxybenzoate (s_0287)  (cytoplasm)

34. 5-aminolevulinate transport
   5-aminolevulinate (s_0315) <=> 5-aminolevulinate (s_0317)  (cytoplasm)

35. acetaldehyde transport
   acetaldehyde (s_0361) <=> acetaldehyde (s_0359)  (cytoplasm)

36. adenine transport
   adenine (s_0383) <=> adenine (s_0385)  (cytoplasm)

37. asparagine transport
   L-asparagine (s_0969) => L-asparagine (s_0971)  (cytoplasm)
   Genes: GNP1 [YDR508C]

38. CO2 transport
   carbon dioxide (s_0456) <=> carbon dioxide (s_0460)  (cytoplasm)

39. D-erythrose 4-phosphate transport
   D-erythrose 4-phosphate (s_0551) <=> D-erythrose 4-phosphate (s_0552)  (cytoplasm)

40. dhnpt transport
   7,8-dihydroneopterin (s_0343) <=> 7,8-dihydroneopterin (s_0344)  (cytoplasm)

41. dihydrofolate transport
   dihydrofolic acid (s_0625) <=> dihydrofolic acid (s_0626)  (cytoplasm)

42. dihydropteroate transport
   7,8-dihydropteroate (s_0347) <=> 7,8-dihydropteroate (s_0348)  (cytoplasm)
   Note: MetaNetX ID curated (PR #220)

43. dihydroxyacetone phosphate transport
   dihydroxyacetone phosphate (s_0632) <=> dihydroxyacetone phosphate (s_0629)  (cytoplasm)

44. ethanol transport, mitochondrial
   ethanol (s_0680) <=> ethanol (s_0682)  (cytoplasm)

45. farnesyl diphosphate transport
   farnesyl diphosphate (s_0190) <=> farnesyl diphosphate (s_0191)  (cytoplasm)

46. formate transport
   formate (s_0724) => formate (s_0722)  (cytoplasm)

47. glycerol-3-phosphate shuttle
   glycerol 3-phosphate (s_0767) <=> glycerol 3-phosphate (s_0770)  (cytoplasm)

48. glycine transport
   L-glycine (s_1003) <=> L-glycine (s_1005)  (cytoplasm)
   Genes: YMC1 [YPR058W]

49. glycoaldehyde transport
   glycolaldehyde (s_0775) <=> glycolaldehyde (s_0777)  (cytoplasm)

50. guanine transport
   guanine (s_0787) <=> guanine (s_0789)  (cytoplasm)

51. guanosine transport
   guanosine (s_0790) => guanosine (s_0792)  (cytoplasm)

52. hydroxymethylglutaryl-CoA transport
   3-hydroxy-3-methylglutaryl-CoA (s_0218) <=> 3-hydroxy-3-methylglutaryl-CoA (s_0221)  (cytoplasm)

53. indole-3-acetaldehyde transport
   indol-3-ylacetaldehyde (s_0850) <=> indol-3-ylacetaldehyde (s_0852)  (cytoplasm)

54. indole-3-acetate transport
   indole-3-acetate (s_0853) <=> indole-3-acetate (s_0854)  (cytoplasm)

55. isoamyl alcohol transport
   isoamylol (s_0929) <=> isoamylol (s_0931)  (cytoplasm)

56. isobutyl alcohol transport
   isobutanol (s_0932) <=> isobutanol (s_0934)  (cytoplasm)

57. L-alanine transport
   L-alanine (s_0957) => L-alanine (s_0955)  (cytoplasm)

58. L-erythro-4-hydroxyglutamate transport
   erythro-4-hydroxy-L-glutamic acid (s_0677) <=> erythro-4-hydroxy-L-glutamic acid (s_0678)  (cytoplasm)

59. L-isoleucine transport
   L-isoleucine (s_1018) => L-isoleucine (s_1016)  (cytoplasm)

60. L-proline transport
   L-proline (s_1035) <=> L-proline (s_1037)  (cytoplasm)

61. methionine transport
   L-methionine (s_1031) => L-methionine (s_1029)  (cytoplasm)
   Genes: GNP1 [YDR508C]

62. NH3 transport
   ammonium (s_0419) <=> ammonium (s_0421)  (cytoplasm)

63. O2 transport
   oxygen (s_1275) <=> oxygen (s_1278)  (cytoplasm)

64. panthetheine 4'-phosphate transport
   pantetheine 4'-phosphate (s_1307) <=> pantetheine 4'-phosphate (s_1308)  (cytoplasm)

65. phenylacetaldehyde transport
   phenylacetaldehyde (s_1318) <=> phenylacetaldehyde (s_1320)  (cytoplasm)

66. phenylalanine transport
   L-phenylalanine (s_1032) => L-phenylalanine (s_1034)  (cytoplasm)

67. protoporphyrinogen IX transport
   protoporphyrinogen (s_1384) <=> protoporphyrinogen (s_1385)  (cytoplasm)

68. PRPP transport
   PRPP (s_1386) <=> PRPP (s_1387)  (cytoplasm)

69. pyrophosphate transport
   diphosphate (s_0633) <=> diphosphate (s_0636)  (cytoplasm)

70. quinolinate transport
   quinolinate (s_1403) <=> quinolinate (s_1404)  (cytoplasm)

71. riboflavin transport
   riboflavin (s_1405) => riboflavin (s_1407)  (cytoplasm)

72. S-adenosyl-L-homocysteine transport
   S-adenosyl-L-homocysteine (s_1413) <=> S-adenosyl-L-homocysteine (s_1415)  (cytoplasm)

73. serine transport
   L-serine (s_1039) <=> L-serine (s_1042)  (cytoplasm)
   Genes: GNP1 [YDR508C]

74. threonine transport
   L-threonine (s_1045) => L-threonine (s_1047)  (cytoplasm)
   Genes: GNP1 [YDR508C]

75. tryptophan transport
   L-tryptophan (s_1048) => L-tryptophan (s_1050)  (cytoplasm)

76. tryptophol transport
   tryptophol (s_1529) <=> tryptophol (s_1531)  (cytoplasm)

77. tyrosine transport
   L-tyrosine (s_1051) => L-tyrosine (s_1053)  (cytoplasm)

78. valine transport
   L-valine (s_1056) <=> L-valine (s_1058)  (cytoplasm)

79. water diffusion
   H2O (s_0803) <=> H2O (s_0807)  (cytoplasm)

80. proton leak
   H+ (s_0794) => H+ (s_0799)  (cytoplasm)

81. heme a transport
   heme a (s_0811) <=> heme a (s_3714)  (cytoplasm)

82. N-acetyl-L-glutamate transport
   N-acetyl-L-glutamate (s_4173) <=> N-acetyl-L-glutamate (s_1192)  (cytoplasm)
   Note: added after the Biolog update (PR #149); N-acetyl-L-glutamate_N Source

83. nicotinate transport
   H+ (s_0794) + nicotinate (s_1219) <=> H+ (s_0799) + nicotinate (s_1221)  (cytoplasm)

84. propionyl-CoA transport
   ATP + H2O + propionyl-CoA => ADP + H+ + phosphate + propionyl-CoA  (cytoplasm)
   Note: added after Gapfilling (PR #185); unknown transporter

85. oleate transport
   oleate (s_1260) <=> oleate (s_3677)  (cytoplasm)

86. L-glutamine transport
   L-glutamine (s_0999) <=> L-glutamine (s_3755)  (cytoplasm)

87. O-acetyl-L-serine transport
   O-acetyl-L-serine (s_1234) <=> O-acetyl-L-serine (s_3905)  (cytoplasm)

88. hydrogen sulfide transport
   hydrogen sulfide (s_0841) <=> hydrogen sulfide (s_3906)  (cytoplasm)

89. L-cysteinylglycine transport
   H+ (s_0794) + L-cysteinylglycine (s_0983) <=> H+ (s_0799) + L-cysteinylglycine (s_3925)  (cytoplasm)

90. thiosulfate transport
   thiosulfate (s_4113) <=> thiosulfate (s_4010)  (cytoplasm)

91. sulphite transport
   sulphite (s_1469) <=> sulphite (s_4011)  (cytoplasm)

92. ethyl hexanoate transport, mitochondrial
   ethyl hexanoate (s_4212) <=> ethyl hexanoate (s_4221)  (cytoplasm)
   Note: added for FA ester pathways (PR #190)

93. ethyl octanoate transport, mitochondrial
   ethyl octanoate (s_4214) <=> ethyl octanoate (s_4222)  (cytoplasm)
   Note: added for FA ester pathways (PR #190)

94. ethyl butanoate transport, mitochondrial
   ethyl butanoate (s_4216) <=> ethyl butanoate (s_4223)  (cytoplasm)
   Note: added for FA ester pathways (PR #190)

95. hexyl acetate transport, mitochondrial
   hexyl acetate (s_4218) => hexyl acetate (s_4224)  (cytoplasm)
   Note: added for FA ester pathways (PR #190)

96. ethyl decanoate transport, mitochondrial
   ethyl decanoate (s_4220) => ethyl decanoate (s_4225)  (cytoplasm)
   Note: added for FA ester pathways (PR #190)

97. ethyl acetate transport, mitochondrial
   ethyl acetate (s_4231) => ethyl acetate (s_0685)  (cytoplasm)
   Note: added for FA ester pathways (PR #190)

98. 1-propyl alcohol transport, mitochondrial
   propanol (s_4235) <=> propanol (s_4233)  (cytoplasm)
   Note: added for FA ester pathways (PR #190)

99. methionol transport, mitochondrial
   methionol (s_4241) <=> methionol (s_4239)  (cytoplasm)
   Note: added for FA ester pathways (PR #190)

100. tyrosol transport, mitochondrial
   tyrosol (s_4247) <=> tyrosol (s_4245)  (cytoplasm)
   Note: added for FA ester pathways (PR #190)

101. ethyl propionate transport, mitochondrial
   ethyl propionate (s_4253) <=> ethyl propionate (s_4261)  (cytoplasm)
   Note: added for FA ester pathways (PR #190)

102. polyphosphate transport, c-m
   H+ (s_0794) + polyphosphate (s_4018) <=> H+ (s_0799) + polyphosphate (s_4291)  (cytoplasm)
   Note: Volatile esters and polyphosphate curation (PR #337)

103. 2-oxoadipate and 2-oxoglutarate transport
   2-oxoadipic acid (s_0177) + 2-oxoglutarate (s_0180) <=> 2-oxoadipic acid (s_0176) + 2-oxoglutarate (s_0182)  (cytoplasm)
   Genes: ODC2 [YOR222W] or ODC1 [YPL134C]

104. AKG transporter, mitochonrial
   2-oxoglutarate (s_0180) + citrate (s_0524) <=> 2-oxoglutarate (s_0182) + citrate (s_0522)  (cytoplasm)
   Genes: YHM2 [YMR241W]

105. oxoglutarate/malate exchange
   (S)-malate (s_0066) + 2-oxoglutarate (s_0182) => (S)-malate (s_0068) + 2-oxoglutarate (s_0180)  (cytoplasm)
   Genes: ODC2 [YOR222W] or ODC1 [YPL134C]

106. citrate transport
   citrate (s_0522) + phosphoenolpyruvate (s_1361) <=> citrate (s_0524) + phosphoenolpyruvate (s_1360)  (cytoplasm)
   Genes: CTP1 [YBR291C]

Genes: ODC2, ODC1, PET9, AAC3, AAC1, YHM2, CTP1, LEU5, GGC1, MRS3, MRS4, AGC1, DIC1, ORT1, OAC1, PIC2, MIR1, SFC1, AQR1, JEN1, GNP1, YMC1